Benzoate degradation in Rubrobacter xylanophilus
Subsystem of 49319.0 (lanl/friendlyNets), a genome-scale metabolic model of Rubrobacter xylanophilus. It holds 9 reactions and 13 genes.
The model file names no subsystems; reactions are grouped by the subsystem or pathway that their identifiers have in BiGG, VMH, KEGG or MetaCyc, so a group may be only a fragment of its pathway.

- NADP + (S)-3-Hydroxybutyryl-CoA <-> NADPH + Acetoacetyl-CoA + H+ in the cytosol. (S)-3-Hydroxybutanoyl-CoA:NADP+ oxidoreductase (EC 1.1.1.157), encoded by WP_143527279.1.
- O2 + Catechol -> 2-Hydroxymuconic semialdehyde + H+ in the cytosol. Catechol:oxygen 2,3-oxidoreductase(decyclizing) (EC 1.13.11.2), encoded by WP_143528303.1 or WP_143526892.1 or WP_172620610.1.
- 4-Hydroxybenzoate + NADPH + O2 + H+ -> Protocatechuate + H2O + NADP in the cytosol. 4-hydroxybenzoate,NADPH:oxygen oxidoreductase (3-hydroxylating) (EC 1.14.13.2, 1.14.13.33), encoded by WP_143527087.1.
- O2 + Protocatechuate -> 3-Carboxy-cis,cis-muconate + 2 H+ in the cytosol. Protocatechuate:oxygen 3,4-oxidoreductase (decyclizing) (EC 1.13.11.3), encoded by WP_143527100.1 or WP_143527101.1.
- 4-Carboxymuconolactone <-> H+ + 3-Carboxy-cis,cis-muconate in the cytosol. 2-Carboxy-2,5-dihydro-5-oxofuran-2-acetate lyase (decyclizing) (EC 5.5.1.2), encoded by WP_143527099.1.
- O2 + Catechol -> cis,cis-Muconate + 2 H+ in the cytosol. Catechol:oxygen 1,2-oxidoreductase(decyclizing) (EC 1.13.11.1), encoded by WP_143528297.1.
- 4-Carboxymuconolactone + H+ -> 3-oxoadipate-enol-lactone + CO2 in the cytosol. 4-Carboxymuconolactone carboxy-lyase (EC 4.1.1.44), encoded by WP_172620677.1.
- H2O + 3-oxoadipate-enol-lactone -> H+ + 3-Oxoadipate in the cytosol. 4-Carboxymethylbut-3-en-4-olide enol-lactonohydrolase (EC 3.1.1.24), encoded by WP_172620678.1.
- 3-Oxoadipate + 5 H+ + Succinyl-CoA <-> 3-Oxoadipyl-CoA + Succinate in the cytosol. Succinyl-CoA:3-oxoadipate CoA-transferase (EC 2.8.3.6), encoded by WP_244299857.1 or WP_143527103.1.

Genes: WP_143527279.1, WP_143528303.1, WP_143526892.1, WP_172620610.1, WP_143527087.1, WP_143528297.1, WP_244299857.1, WP_143527103.1, WP_143527100.1, WP_143527101.1, WP_172620677.1, WP_143527099.1, WP_172620678.1